A KEGG organism pathway
Organism: Citrus sinensis (Valencia orange) (Eukaryotes > Plants > Eudicots > Rue family) (part 2 of 6)
The steps and any description are KEGG's general ones. This genome's genes are matched to them by orthology.

Reaction sequence 10 (genes listed for only part of it):
(1) Chorismate <=> Isochorismate (R01717, EC 5.4.4.2). Catalysed by menaquinone-specific isochorismate synthase: 102630235; isochorismate synthase / 2-succinyl-5-enolpyruvyl-6-hydroxy-3-cyclohexene-1-carboxylate synthase / 2-succinyl-6-hydroxy-2,4-cyclohexadiene-1-carboxylate synthase / o-succinylbenzoate synthase: 102608540.
(2) Isochorismate <=> 2-Succinyl-5-enolpyruvyl-6-hydroxy-3-cyclohexene-1-carboxylate. Isochorismate + 2-Oxoglutarate <=> 2-Succinyl-5-enolpyruvyl-6-hydroxy-3-cyclohexene-1-carboxylate + CO2 (R08165, EC 2.2.1.9). Catalysed by isochorismate synthase / 2-succinyl-5-enolpyruvyl-6-hydroxy-3-cyclohexene-1-carboxylate synthase / 2-succinyl-6-hydroxy-2,4-cyclohexadiene-1-carboxylate synthase / o-succinylbenzoate synthase: 102608540.
(3) 2-Succinyl-5-enolpyruvyl-6-hydroxy-3-cyclohexene-1-carboxylate <=> (1R,6R)-6-Hydroxy-2-succinylcyclohexa-2,4-diene-1-carboxylate. 2-Succinyl-5-enolpyruvyl-6-hydroxy-3-cyclohexene-1-carboxylate <=> (1R,6R)-6-Hydroxy-2-succinylcyclohexa-2,4-diene-1-carboxylate + Pyruvate (R08166, EC 4.2.99.20). Catalysed by isochorismate synthase / 2-succinyl-5-enolpyruvyl-6-hydroxy-3-cyclohexene-1-carboxylate synthase / 2-succinyl-6-hydroxy-2,4-cyclohexadiene-1-carboxylate synthase / o-succinylbenzoate synthase: 102608540.
(4) (1R,6R)-6-Hydroxy-2-succinylcyclohexa-2,4-diene-1-carboxylate <=> 2-Succinylbenzoate. 2-Succinylbenzoate + H2O <=> (1R,6R)-6-Hydroxy-2-succinylcyclohexa-2,4-diene-1-carboxylate (R04031, EC 4.2.1.113). Catalysed by isochorismate synthase / 2-succinyl-5-enolpyruvyl-6-hydroxy-3-cyclohexene-1-carboxylate synthase / 2-succinyl-6-hydroxy-2,4-cyclohexadiene-1-carboxylate synthase / o-succinylbenzoate synthase: 102608540.
(5) 2-Succinylbenzoate <=> 2-Succinylbenzoyl-CoA. ATP + 2-Succinylbenzoate + CoA <=> AMP + Diphosphate + 2-Succinylbenzoyl-CoA (R04030, EC 6.2.1.26). Catalysed by o-succinylbenzoate---CoA ligase: 102610951.
(6) 2-Succinylbenzoyl-CoA <=> 1,4-Dihydroxy-2-naphthoyl-CoA. 2-Succinylbenzoyl-CoA <=> 1,4-Dihydroxy-2-naphthoyl-CoA + H2O (R07263, EC 4.1.3.36). Catalysed by naphthoate synthase: 102621209.
(7) 1,4-Dihydroxy-2-naphthoyl-CoA <=> 1,4-Dihydroxy-2-naphthoate. 1,4-Dihydroxy-2-naphthoyl-CoA + H2O <=> 1,4-Dihydroxy-2-naphthoate + CoA (R07262, EC 3.1.2.28). Catalysed by 1,4-dihydroxy-2-naphthoyl-CoA hydrolase: 102630997.
(8) 1,4-Dihydroxy-2-naphthoate => 2-Carboxy-1,4-naphthoquinone. Reaction R12254. No gene is listed for this step.
(9) 2-Carboxy-1,4-naphthoquinone + Phytyl diphosphate <=> 2-Phytyl-1,4-naphthoquinone. Phytyl diphosphate + 2-Carboxy-1,4-naphthoquinone <=> 2-Phytyl-1,4-naphthoquinone + Diphosphate + CO2 (R12255, EC 2.5.1.130). Catalysed by 2-carboxy-1,4-naphthoquinone phytyltransferase: 102624098.
(10) 2-Phytyl-1,4-naphthoquinone <=> Demethylphylloquinol. 2-Phytyl-1,4-naphthoquinone + NADPH + H+ <=> Demethylphylloquinol + NADP+ (R11061, EC 1.6.5.12). Catalysed by demethylphylloquinone reductase: 102618551.
(11) Demethylphylloquinol <=> Phylloquinol. Demethylphylloquinol + S-Adenosyl-L-methionine <=> Phylloquinol + S-Adenosyl-L-homocysteine (R04994, EC 2.1.1.329). Catalysed by demethylphylloquinol methyltransferase: 102628556.

Reaction sequence 11:
(1) GTP <=> 2,5-Diamino-6-(5-phospho-D-ribosylamino)pyrimidin-4(3H)-one. GTP + 4 H2O <=> Formate + 2,5-Diamino-6-(5-phospho-D-ribosylamino)pyrimidin-4(3H)-one + 2 Orthophosphate (R00425, EC 3.5.4.25). Catalysed by 3,4-dihydroxy 2-butanone 4-phosphate synthase / GTP cyclohydrolase II: 102620026, 102621261, 102626341.
(2) 2,5-Diamino-6-(5-phospho-D-ribosylamino)pyrimidin-4(3H)-one <=> 5-Amino-6-(5'-phosphoribosylamino)uracil. 2,5-Diamino-6-(5-phospho-D-ribosylamino)pyrimidin-4(3H)-one + H2O <=> 5-Amino-6-(5'-phosphoribosylamino)uracil + Ammonia (R03459, EC 3.5.4.26). Catalysed by diaminohydroxyphosphoribosylaminopyrimidine deaminase / 5-amino-6-(5-phosphoribosylamino)uracil reductase: 102608103, 102620969, 102625459, 127901238.
(3) 5-Amino-6-(5'-phosphoribosylamino)uracil <=> 5-Amino-6-(5'-phospho-D-ribitylamino)uracil. 5-Amino-6-(5'-phospho-D-ribitylamino)uracil + NADP+ <=> 5-Amino-6-(5'-phosphoribosylamino)uracil + NADPH + H+ (R03458, EC 1.1.1.193). Catalysed by diaminohydroxyphosphoribosylaminopyrimidine deaminase / 5-amino-6-(5-phosphoribosylamino)uracil reductase: 102608103, 102620969, 102625459, 127901238.
(4) 5-Amino-6-(5'-phospho-D-ribitylamino)uracil <=> 5-Amino-6-(1-D-ribitylamino)uracil. 5-Amino-6-(5'-phospho-D-ribitylamino)uracil + H2O <=> 5-Amino-6-(1-D-ribitylamino)uracil + Orthophosphate (R07280, EC 3.1.3.104). Catalysed by FMN hydrolase / 5-amino-6-(5-phospho-D-ribitylamino)uracil phosphatase: 102616076; 5-amino-6-(5-phospho-D-ribitylamino)uracil phosphatase: 102610582.
(5) New starting compound: D-Ribulose 5-phosphate <=> L-3,4-Dihydroxybutan-2-one 4-phosphate. D-Ribulose 5-phosphate <=> L-3,4-Dihydroxybutan-2-one 4-phosphate + Formate (R07281, EC 4.1.99.12). Catalysed by 3,4-dihydroxy 2-butanone 4-phosphate synthase / GTP cyclohydrolase II: 102620026, 102621261, 102626341.
(6) 5-Amino-6-(1-D-ribitylamino)uracil + L-3,4-Dihydroxybutan-2-one 4-phosphate <=> 6,7-Dimethyl-8-(D-ribityl)lumazine. 5-Amino-6-(1-D-ribitylamino)uracil + L-3,4-Dihydroxybutan-2-one 4-phosphate <=> 6,7-Dimethyl-8-(D-ribityl)lumazine + 2 H2O + Orthophosphate (R04457, EC 2.5.1.78). Catalysed by 6,7-dimethyl-8-ribityllumazine synthase: 102607813.
(7) 6,7-Dimethyl-8-(D-ribityl)lumazine <=> Riboflavin. 2 6,7-Dimethyl-8-(D-ribityl)lumazine <=> Riboflavin + 5-Amino-6-(1-D-ribitylamino)uracil (R00066, EC 2.5.1.9). Catalysed by riboflavin synthase: 102620733.
(8) Riboflavin <=> FMN. ATP + Riboflavin <=> ADP + FMN (R00549, EC 2.7.1.26). Catalysed by riboflavin kinase / FMN hydrolase: 102627707.
(9) FMN <=> FAD. ATP + FMN <=> Diphosphate + FAD (R00161, EC 2.7.7.2). Catalysed by FAD synthetase: 102621412.

Reaction sequence 12:
(1) D-Glyceraldehyde 3-phosphate + Pyruvate <=> 1-Deoxy-D-xylulose 5-phosphate. Pyruvate + D-Glyceraldehyde 3-phosphate <=> 1-Deoxy-D-xylulose 5-phosphate + CO2 (R05636, EC 2.2.1.7). Catalysed by 1-deoxy-D-xylulose-5-phosphate synthase: 102606967, 102618368, 102620503.
(2) 1-Deoxy-D-xylulose 5-phosphate <=> 2-C-Methyl-D-erythritol 4-phosphate. 2-C-Methyl-D-erythritol 4-phosphate + NADP+ <=> 1-Deoxy-D-xylulose 5-phosphate + NADPH + H+ (R05688, EC 1.1.1.267). Catalysed by 1-deoxy-D-xylulose-5-phosphate reductoisomerase: 102618907, 102629673.
(3) 2-C-Methyl-D-erythritol 4-phosphate <=> 4-(Cytidine 5'-diphospho)-2-C-methyl-D-erythritol. 2-C-Methyl-D-erythritol 4-phosphate + CTP <=> 4-(Cytidine 5'-diphospho)-2-C-methyl-D-erythritol + Diphosphate (R05633, EC 2.7.7.60). Catalysed by 2-C-methyl-D-erythritol 4-phosphate cytidylyltransferase: 102612633.
(4) 4-(Cytidine 5'-diphospho)-2-C-methyl-D-erythritol <=> 2-Phospho-4-(cytidine 5'-diphospho)-2-C-methyl-D-erythritol. 4-(Cytidine 5'-diphospho)-2-C-methyl-D-erythritol + ATP <=> 2-Phospho-4-(cytidine 5'-diphospho)-2-C-methyl-D-erythritol + ADP (R05634, EC 2.7.1.148). Catalysed by 4-diphosphocytidyl-2-C-methyl-D-erythritol kinase: 102617443.
(5) 2-Phospho-4-(cytidine 5'-diphospho)-2-C-methyl-D-erythritol <=> 2-C-Methyl-D-erythritol 2,4-cyclodiphosphate. 2-Phospho-4-(cytidine 5'-diphospho)-2-C-methyl-D-erythritol <=> 2-C-Methyl-D-erythritol 2,4-cyclodiphosphate + CMP (R05637, EC 4.6.1.12). Catalysed by 2-C-methyl-D-erythritol 2,4-cyclodiphosphate synthase: 102614336.
(6) 2-C-Methyl-D-erythritol 2,4-cyclodiphosphate <=> 1-Hydroxy-2-methyl-2-butenyl 4-diphosphate. 2-C-Methyl-D-erythritol 2,4-cyclodiphosphate + 2 Reduced ferredoxin <=> 1-Hydroxy-2-methyl-2-butenyl 4-diphosphate + H2O + 2 Oxidized ferredoxin (R08689, EC 1.17.7.1). Catalysed by (E)-4-hydroxy-3-methylbut-2-enyl-diphosphate synthase: 102630187. Alternatively: 1-Hydroxy-2-methyl-2-butenyl 4-diphosphate + H2O + Oxidized flavodoxin <=> 2-C-Methyl-D-erythritol 2,4-cyclodiphosphate + Reduced flavodoxin (R10859, EC 1.17.7.3). Catalysed by (E)-4-hydroxy-3-methylbut-2-enyl-diphosphate synthase: 102630187.
(7) 1-Hydroxy-2-methyl-2-butenyl 4-diphosphate <=> Isopentenyl diphosphate. 1-Hydroxy-2-methyl-2-butenyl 4-diphosphate + 2 Reduced ferredoxin + 2 H+ <=> Isopentenyl diphosphate + 2 Oxidized ferredoxin + H2O (R05884, EC 1.17.7.4). Catalysed by 4-hydroxy-3-methylbut-2-en-1-yl diphosphate reductase: 102610997.
(8) Isopentenyl diphosphate <=> Dimethylallyl diphosphate (R01123, EC 5.3.3.2). Catalysed by isopentenyl-diphosphate Delta-isomerase: 102624321.

Reaction sequence 13:
(1) L-Aspartate <=> 4-Phospho-L-aspartate. ATP + L-Aspartate <=> ADP + 4-Phospho-L-aspartate (R00480, EC 2.7.2.4). Catalysed by aspartate kinase: 102620870; bifunctional aspartokinase / homoserine dehydrogenase 1: 102628536.
(2) 4-Phospho-L-aspartate <=> L-Aspartate 4-semialdehyde. L-Aspartate 4-semialdehyde + Orthophosphate + NADP+ <=> 4-Phospho-L-aspartate + NADPH + H+ (R02291, EC 1.2.1.11). Catalysed by aspartate-semialdehyde dehydrogenase: 102608194.
(3) L-Aspartate 4-semialdehyde <=> (2S,4S)-4-Hydroxy-2,3,4,5-tetrahydrodipicolinate. L-Aspartate 4-semialdehyde + Pyruvate <=> (2S,4S)-4-Hydroxy-2,3,4,5-tetrahydrodipicolinate + H2O (R10147, EC 4.3.3.7). Catalysed by 4-hydroxy-tetrahydrodipicolinate synthase: 102610554.
(4) (2S,4S)-4-Hydroxy-2,3,4,5-tetrahydrodipicolinate <=> 2,3,4,5-Tetrahydrodipicolinate. 2,3,4,5-Tetrahydrodipicolinate + NAD+ + H2O <=> (2S,4S)-4-Hydroxy-2,3,4,5-tetrahydrodipicolinate + NADH + H+ (R04198, EC 1.17.1.8). Catalysed by 4-hydroxy-tetrahydrodipicolinate reductase: 102608984. Alternatively: 2,3,4,5-Tetrahydrodipicolinate + NADP+ + H2O <=> (2S,4S)-4-Hydroxy-2,3,4,5-tetrahydrodipicolinate + NADPH + H+ (R04199, EC 1.17.1.8). Catalysed by 4-hydroxy-tetrahydrodipicolinate reductase: 102608984.
(5) 2,3,4,5-Tetrahydrodipicolinate <=> LL-2,6-Diaminoheptanedioate. LL-2,6-Diaminoheptanedioate + 2-Oxoglutarate <=> 2,3,4,5-Tetrahydrodipicolinate + L-Glutamate + H2O (R07613, EC 2.6.1.83). Catalysed by LL-diaminopimelate aminotransferase: 102619865, 102623766, 102624854.
(6) LL-2,6-Diaminoheptanedioate <=> meso-2,6-Diaminoheptanedioate (R02735, EC 5.1.1.7). Catalysed by diaminopimelate epimerase: 102618536.
(7) meso-2,6-Diaminoheptanedioate <=> L-Lysine. meso-2,6-Diaminoheptanedioate <=> L-Lysine + CO2 (R00451, EC 4.1.1.20). Catalysed by diaminopimelate decarboxylase: 102612099.

Reaction sequence 14:
(1) D-Fructose 6-phosphate <=> D-Mannose 6-phosphate. D-Mannose 6-phosphate <=> D-Fructose 6-phosphate (R00772, EC 5.3.1.8). Catalysed by mannose-6-phosphate isomerase: 102609674, 102627119.
(2) D-Mannose 6-phosphate <=> D-Mannose 1-phosphate (R01818, EC 5.4.2.8). Catalysed by phosphomannomutase: 102611933, 127901246.
(3) D-Mannose 1-phosphate <=> GDP-mannose. GTP + D-Mannose 1-phosphate <=> Diphosphate + GDP-mannose (R00885, EC 2.7.7.13). Catalysed by mannose-1-phosphate guanylyltransferase: 102608158, 102615470, 102615802, 102616858.
(4) GDP-mannose <=> GDP-L-galactose (R00889, EC 5.1.3.18). Catalysed by GDP-D-mannose 3', 5'-epimerase: 102614415.
(5) GDP-L-galactose <=> beta-L-Galactose 1-phosphate. GDP-L-galactose + D-Mannose 1-phosphate <=> beta-L-Galactose 1-phosphate + GDP-mannose (R07678, EC 2.7.7.69). Catalysed by GDP-L-galactose phosphorylase: 102612312, 102617187, 102631172.
(6) beta-L-Galactose 1-phosphate <=> L-Galactose. beta-L-Galactose 1-phosphate + H2O <=> L-Galactose + Orthophosphate (R07674, EC 3.1.3.93). Catalysed by inositol-phosphate phosphatase / L-galactose 1-phosphate phosphatase: 102624075; inositol-phosphate phosphatase / L-galactose 1-phosphate phosphatase / histidinol-phosphatase: 102617016.
(7) L-Galactose <=> L-Galactono-1,4-lactone. L-Galactose + NAD+ <=> L-Galactono-1,4-lactone + NADH + H+ (R07675, EC 1.1.1.316). Catalysed by L-galactose dehydrogenase: 102621043.
(8) L-Galactono-1,4-lactone <=> Ascorbate. L-Galactono-1,4-lactone + 2 Ferricytochrome c <=> Ascorbate + 2 Ferrocytochrome c + 2 H+ (R00640, EC 1.3.2.3). Catalysed by L-galactono-1,4-lactone dehydrogenase: 102611546.

Reaction sequence 15:
(1) Geranylgeranyl diphosphate <=> ent-Copalyl diphosphate (R02068, EC 5.5.1.13). Catalysed by ent-copalyl diphosphate synthase: 102620281, 102623063.
(2) ent-Copalyl diphosphate <=> ent-Kaurene. ent-Copalyl diphosphate <=> ent-Kaurene + Diphosphate (R05092, EC 4.2.3.19). Catalysed by ent-kaurene synthase: 102609462.
(3) ent-Kaurene <=> Kaur-16-en-18-ol. ent-Kaurene + [Reduced NADPH---hemoprotein reductase] + Oxygen <=> Kaur-16-en-18-ol + [Oxidized NADPH---hemoprotein reductase] + H2O (R06291, EC 1.14.14.86). Catalysed by ent-kaurene oxidase: 102626273, 102627235, 127902544.
(4) Kaur-16-en-18-ol <=> Kaur-16-en-18-al. Kaur-16-en-18-ol + [Reduced NADPH---hemoprotein reductase] + Oxygen <=> Kaur-16-en-18-al + [Oxidized NADPH---hemoprotein reductase] + 2 H2O (R06292, EC 1.14.14.86). Catalysed by ent-kaurene oxidase: 102626273, 102627235, 127902544.
(5) Kaur-16-en-18-al <=> Kaur-16-en-18-oic acid. Kaur-16-en-18-al + [Reduced NADPH---hemoprotein reductase] + Oxygen <=> Kaur-16-en-18-oic acid + [Oxidized NADPH---hemoprotein reductase] + H2O (R06293, EC 1.14.14.86). Catalysed by ent-kaurene oxidase: 102626273, 102627235, 127902544.
(6) Kaur-16-en-18-oic acid <=> ent-7alpha-Hydroxykaur-16-en-19-oic acid. Kaur-16-en-18-oic acid + [Reduced NADPH---hemoprotein reductase] + Oxygen <=> ent-7alpha-Hydroxykaur-16-en-19-oic acid + [Oxidized NADPH---hemoprotein reductase] + H2O (R06294, EC 1.14.14.107). Catalysed by ent-kaurenoic acid monooxygenase: 102613483, 102613777, 102614081, 102629702.
(7) ent-7alpha-Hydroxykaur-16-en-19-oic acid <=> Gibberellin A12 aldehyde. ent-7alpha-Hydroxykaur-16-en-19-oic acid + [Reduced NADPH---hemoprotein reductase] + Oxygen <=> Gibberellin A12 aldehyde + [Oxidized NADPH---hemoprotein reductase] + 2 H2O (R06295, EC 1.14.14.107). Catalysed by ent-kaurenoic acid monooxygenase: 102613483, 102613777, 102614081, 102629702.
(8) Gibberellin A12 aldehyde <=> Gibberellin A12. Gibberellin A12 aldehyde + [Reduced NADPH---hemoprotein reductase] + Oxygen <=> Gibberellin A12 + [Oxidized NADPH---hemoprotein reductase] + H2O (R06297, EC 1.14.14.107). Catalysed by ent-kaurenoic acid monooxygenase: 102613483, 102613777, 102614081, 102629702.

Reaction sequence 16:
(1) Gibberellin A12 <=> Gibberellin A15 open lactone. Gibberellin A12 + 2-Oxoglutarate + Oxygen <=> Gibberellin A15 open lactone + Succinate + CO2 (R06322, EC 1.14.11.12). Catalysed by gibberellin-44 dioxygenase: 102608767, 102612832, 102631342.
(2) Gibberellin A15 open lactone <=> Gibberellin A24. Gibberellin A15 open lactone + 2-Oxoglutarate + Oxygen <=> Gibberellin A24 + Succinate + CO2 + H2O (R06323, EC 1.14.11.12). Catalysed by gibberellin-44 dioxygenase: 102608767, 102612832, 102631342.
(3) Gibberellin A24 <=> Gibberellin A9. Gibberellin A24 <=> Gibberellin A9 + CO2 (R06326, EC 1.14.11.12). Catalysed by gibberellin-44 dioxygenase: 102608767, 102612832, 102631342.
(4) Gibberellin A9 <=> Gibberellin A4. Gibberellin A9 + 2-Oxoglutarate + Oxygen <=> Gibberellin A4 + Succinate + CO2 (R06336, EC 1.14.11.15). Catalysed by gibberellin 3beta-dioxygenase: 102613372, 102627755, 102628175, 102628466.
(5) New starting compound: Gibberellin A53 <=> Gibberellin A44 diacid. Gibberellin A53 + 2-Oxoglutarate + Oxygen <=> Gibberellin A44 diacid + Succinate + CO2 (R05097, EC 1.14.11.12). Catalysed by gibberellin-44 dioxygenase: 102608767, 102612832, 102631342.
(6) Gibberellin A44 diacid <=> Gibberellin A19. Gibberellin A44 diacid + 2-Oxoglutarate + Oxygen <=> Gibberellin A19 + Succinate + CO2 + H2O (R03806, EC 1.14.11.12). Catalysed by gibberellin-44 dioxygenase: 102608767, 102612832, 102631342.
(7) Gibberellin A19 <=> Gibberellin A20. Gibberellin A19 + 2 2-Oxoglutarate + 2 Oxygen <=> Gibberellin A20 + 3 CO2 + 2 Succinate + H2O (R03807, EC 1.14.11.12). Catalysed by gibberellin-44 dioxygenase: 102608767, 102612832, 102631342.
(8) Gibberellin A20 <=> Gibberellin A1. Gibberellin A20 + 2-Oxoglutarate + Oxygen <=> Gibberellin A1 + Succinate + CO2 (R03009, EC 1.14.11.15). Catalysed by gibberellin 3beta-dioxygenase: 102613372, 102627755, 102628175, 102628466.

Reaction sequence 17:
(1) Phosphoenolpyruvate + D-Erythrose 4-phosphate <=> 2-Dehydro-3-deoxy-D-arabino-heptonate 7-phosphate. Phosphoenolpyruvate + D-Erythrose 4-phosphate + H2O <=> 2-Dehydro-3-deoxy-D-arabino-heptonate 7-phosphate + Orthophosphate (R01826, EC 2.5.1.54). Catalysed by 3-deoxy-7-phosphoheptulonate synthase: 102620305, 102623814, 102625514.
(2) 2-Dehydro-3-deoxy-D-arabino-heptonate 7-phosphate <=> 3-Dehydroquinate. 2-Dehydro-3-deoxy-D-arabino-heptonate 7-phosphate <=> 3-Dehydroquinate + Orthophosphate (R03083, EC 4.2.3.4). Catalysed by 3-dehydroquinate synthase: 102631297.
(3) 3-Dehydroquinate <=> 3-Dehydroshikimate. 3-Dehydroquinate <=> 3-Dehydroshikimate + H2O (R03084, EC 4.2.1.10). Catalysed by 3-dehydroquinate dehydratase / shikimate dehydrogenase: 102608214, 102617624, 102625541.
(4) 3-Dehydroshikimate <=> Shikimate. Shikimate + NADP+ <=> 3-Dehydroshikimate + NADPH + H+ (R02413, EC 1.1.1.25). Catalysed by 3-dehydroquinate dehydratase / shikimate dehydrogenase: 102608214, 102617624, 102625541.
(5) Shikimate <=> Shikimate 3-phosphate. ATP + Shikimate <=> ADP + Shikimate 3-phosphate (R02412, EC 2.7.1.71). Catalysed by shikimate kinase: 102616277, 102624107.
(6) Shikimate 3-phosphate <=> 5-O-(1-Carboxyvinyl)-3-phosphoshikimate. Phosphoenolpyruvate + Shikimate 3-phosphate <=> Orthophosphate + 5-O-(1-Carboxyvinyl)-3-phosphoshikimate (R03460, EC 2.5.1.19). Catalysed by 3-phosphoshikimate 1-carboxyvinyltransferase: 102622428.
(7) 5-O-(1-Carboxyvinyl)-3-phosphoshikimate <=> Chorismate. 5-O-(1-Carboxyvinyl)-3-phosphoshikimate <=> Chorismate + Orthophosphate (R01714, EC 4.2.3.5). Catalysed by chorismate synthase: 102627582.

Reaction sequence 18 (genes listed for only part of it):
(1) Campesterol <=> 22alpha-Hydroxy-campesterol. Campesterol + Oxygen + [Reduced NADPH---hemoprotein reductase] <=> 22alpha-Hydroxy-campesterol + [Oxidized NADPH---hemoprotein reductase] + H2O (R07445, EC 1.14.14.178). Catalysed by steroid 22S-hydroxylase: 102623486; steroid 22S-hydroxylase: 102607509, 102625685.
(2) 22alpha-Hydroxy-campesterol <=> (22S)-22-Hydroxycampest-4-en-3-one. 22alpha-Hydroxy-campesterol + [Reduced NADPH---hemoprotein reductase] + Oxygen <=> (22S)-22-Hydroxycampest-4-en-3-one + [Oxidized NADPH---hemoprotein reductase] + 2 H2O (R07446, EC 1.14.19.79). Catalysed by 3beta,22alpha-dihydroxysteroid 3-dehydrogenase: 102608450.
(3) (22S)-22-Hydroxycampest-4-en-3-one <=> 22alpha-Hydroxy-5alpha-campestan-3-one. (22S)-22-Hydroxycampest-4-en-3-one + NADPH + H+ <=> 22alpha-Hydroxy-5alpha-campestan-3-one + NADP+ (R07447, EC 1.3.1.22). Catalysed by steroid 5-alpha-reductase: 102609492.
(4) 22alpha-Hydroxy-5alpha-campestan-3-one <=> 3-Dehydro-6-deoxoteasterone. 22alpha-Hydroxy-5alpha-campestan-3-one + [Reduced NADPH---hemoprotein reductase] + Oxygen <=> 3-Dehydro-6-deoxoteasterone + [Oxidized NADPH---hemoprotein reductase] + H2O (R07791, EC 1.14.14.147). Catalysed by 3-epi-6-deoxocathasterone 23-monooxygenase: 102623590; 3-epi-6-deoxocathasterone 23-monooxygenase: 102610008.
(5) 3-Dehydro-6-deoxoteasterone => 6-Deoxotyphasterol. Reaction R07473. No gene is listed for this step.
(6) 6-Deoxotyphasterol <=> 6-Deoxocastasterone. 6-Deoxotyphasterol + NADPH + H+ + Oxygen <=> 6-Deoxocastasterone + NADP+ + H2O (R07474, EC 1.14.-.-). Catalysed by typhasterol/6-deoxotyphasterol 2alpha-hydroxylase: 102614590, 102622791, 102623100, 102623372, 102627256.
(7) 6-Deoxocastasterone <=> 6alpha-Hydroxycastasterone. 6-Deoxocastasterone + Oxygen + [Reduced NADPH---hemoprotein reductase] <=> 6alpha-Hydroxycastasterone + H2O + [Oxidized NADPH---hemoprotein reductase] (R07450, EC 1.14.14.179). Catalysed by brassinosteroid 6-oxygenase: 102613870, 102627864.
(8) 6alpha-Hydroxycastasterone <=> Castasterone. 6alpha-Hydroxycastasterone + Oxygen + [Reduced NADPH---hemoprotein reductase] <=> Castasterone + 2 H2O + [Oxidized NADPH---hemoprotein reductase] (R07451, EC 1.14.14.179). Catalysed by brassinosteroid 6-oxygenase: 102613870, 102627864.

Reaction sequence 19:
(1) Acetyl-CoA <=> Acetoacetyl-CoA. 2 Acetyl-CoA <=> CoA + Acetoacetyl-CoA (R00238, EC 2.3.1.16, 2.3.1.9). Catalysed by acetyl-CoA C-acetyltransferase: 102608468, 102612024; acetyl-CoA acyltransferase 1: 102607600, 102627276.
(2) Acetoacetyl-CoA + Acetyl-CoA <=> (S)-3-Hydroxy-3-methylglutaryl-CoA. (S)-3-Hydroxy-3-methylglutaryl-CoA + CoA <=> Acetyl-CoA + H2O + Acetoacetyl-CoA (R01978, EC 2.3.3.10). Catalysed by hydroxymethylglutaryl-CoA synthase: 102610839, 102629096.
(3) (S)-3-Hydroxy-3-methylglutaryl-CoA <=> (R)-Mevalonate. (R)-Mevalonate + CoA + 2 NADP+ <=> (S)-3-Hydroxy-3-methylglutaryl-CoA + 2 NADPH + 2 H+ (R02082, EC 1.1.1.34). Catalysed by hydroxymethylglutaryl-CoA reductase (NADPH): 102609952, 102629783.
(4) (R)-Mevalonate <=> (R)-5-Phosphomevalonate. ATP + (R)-Mevalonate <=> ADP + (R)-5-Phosphomevalonate (R02245, EC 2.7.1.36). Catalysed by mevalonate kinase: 102630021.
(5) (R)-5-Phosphomevalonate <=> (R)-5-Diphosphomevalonate. ATP + (R)-5-Phosphomevalonate <=> ADP + (R)-5-Diphosphomevalonate (R03245, EC 2.7.4.2). Catalysed by phosphomevalonate kinase: 102621350.
(6) (R)-5-Diphosphomevalonate <=> Isopentenyl diphosphate. ATP + (R)-5-Diphosphomevalonate <=> ADP + Orthophosphate + Isopentenyl diphosphate + CO2 (R01121, EC 4.1.1.33). Catalysed by diphosphomevalonate decarboxylase: 102616609.
(7) Isopentenyl diphosphate <=> Dimethylallyl diphosphate. Reaction R01123 (102624321), as in step 8 of reaction sequence 12.

Reaction sequence 20:
(1) Chorismate <=> Anthranilate. Chorismate + Ammonia <=> Anthranilate + Pyruvate + H2O (R00985, EC 4.1.3.27). Catalysed by anthranilate synthase component I: 102611316, 102614769; anthranilate synthase component II: 102617249. Alternatively: Chorismate + L-Glutamine <=> Anthranilate + Pyruvate + L-Glutamate (R00986, EC 4.1.3.27). Catalysed by anthranilate synthase component I: 102611316, 102614769; anthranilate synthase component II: 102617249.
(2) Anthranilate <=> N-(5-Phospho-D-ribosyl)anthranilate. N-(5-Phospho-D-ribosyl)anthranilate + Diphosphate <=> Anthranilate + 5-Phospho-alpha-D-ribose 1-diphosphate (R01073, EC 2.4.2.18). Catalysed by anthranilate phosphoribosyltransferase: 102626494.
(3) N-(5-Phospho-D-ribosyl)anthranilate <=> 1-(2-Carboxyphenylamino)-1-deoxy-D-ribulose 5-phosphate (R03509, EC 5.3.1.24). Catalysed by phosphoribosylanthranilate isomerase: 102627010.
(4) 1-(2-Carboxyphenylamino)-1-deoxy-D-ribulose 5-phosphate <=> Indoleglycerol phosphate. 1-(2-Carboxyphenylamino)-1-deoxy-D-ribulose 5-phosphate <=> Indoleglycerol phosphate + CO2 + H2O (R03508, EC 4.1.1.48). Catalysed by indole-3-glycerol phosphate synthase: 102611149.
(5) Indoleglycerol phosphate <=> L-Tryptophan. L-Serine + Indoleglycerol phosphate <=> L-Tryptophan + D-Glyceraldehyde 3-phosphate + H2O (R02722, EC 4.2.1.20). Catalysed by tryptophan synthase alpha chain: 102608720, 102608777; tryptophan synthase beta chain: 102613151, 102630901; tryptophan synthase beta chain: 102629591.

Reaction sequence 21:
(1) Acetyl-CoA + Oxaloacetate <=> Citrate. Citrate + CoA <=> Acetyl-CoA + H2O + Oxaloacetate (R00351, EC 2.3.3.1). Catalysed by citrate synthase: 102577950, 102629069.
(2) Citrate <=> cis-Aconitate. Citrate <=> cis-Aconitate + H2O (R01325, EC 4.2.1.3). Catalysed by aconitate hydratase: 102578038, 102609713, 102628904.
(3) cis-Aconitate <=> Isocitrate. Isocitrate <=> cis-Aconitate + H2O (R01900, EC 4.2.1.3). Catalysed by aconitate hydratase: 102578038, 102609713, 102628904.
(4) Isocitrate <=> Glyoxylate. Isocitrate <=> Succinate + Glyoxylate (R00479, EC 4.1.3.1). Catalysed by isocitrate/methylisocitrate lyase: 102615372.
(5) Acetyl-CoA + Glyoxylate <=> (S)-Malate. (S)-Malate + CoA <=> Acetyl-CoA + H2O + Glyoxylate (R00472, EC 2.3.3.9). Catalysed by malate synthase: 102626401.
(6) (S)-Malate <=> Oxaloacetate. (S)-Malate + NAD+ <=> Oxaloacetate + NADH + H+ (R00342, EC 1.1.1.37). Catalysed by malate dehydrogenase: 102577998, 102615934; malate dehydrogenase: 102608370, 102617795, 102622394, 102628532.

Reaction sequence 22:
(1) L-Aspartate <=> 4-Phospho-L-aspartate. Reaction R00480 (102620870, 102628536), as in step 1 of reaction sequence 13.
(2) 4-Phospho-L-aspartate <=> L-Aspartate 4-semialdehyde. Reaction R02291 (102608194), as in step 2 of reaction sequence 13.
(3) L-Aspartate 4-semialdehyde <=> L-Homoserine. L-Homoserine + NAD+ <=> L-Aspartate 4-semialdehyde + NADH + H+ (R01773, EC 1.1.1.3). Catalysed by bifunctional aspartokinase / homoserine dehydrogenase 1: 102628536. Alternatively: L-Homoserine + NADP+ <=> L-Aspartate 4-semialdehyde + NADPH + H+ (R01775, EC 1.1.1.3). Catalysed by bifunctional aspartokinase / homoserine dehydrogenase 1: 102628536.
(4) L-Homoserine <=> O-Phospho-L-homoserine. ATP + L-Homoserine <=> ADP + O-Phospho-L-homoserine (R01771, EC 2.7.1.39). Catalysed by homoserine kinase: 102624909.
(5) O-Phospho-L-homoserine <=> L-Threonine. O-Phospho-L-homoserine + H2O <=> L-Threonine + Orthophosphate (R01466, EC 4.2.3.1). Catalysed by threonine synthase: 102614479, 102628627.

Reaction sequence 23:
(1) L-Phenylalanine <=> trans-Cinnamate. Reaction R00697 (102607860, 102619342, 102620173, 102620464), as in step 1 of reaction sequence 3.
(2) trans-Cinnamate <=> 4-Coumarate. Reaction R02253 (C4H1, C4H2), as in step 2 of reaction sequence 3.
(3) 4-Coumarate <=> p-Coumaroyl-CoA. Reaction R01616 (102609336, 102609606, 102610430, 102611686, 102613925, 102617041, 102623419, 102624997, 102626986, 102627453, 102629456), as in step 4 of reaction sequence 3.
(4) p-Coumaroyl-CoA <=> Naringenin chalcone. p-Coumaroyl-CoA + 3 Malonyl-CoA <=> Naringenin chalcone + 4 CoA + 3 CO2 (R01613, EC 2.3.1.74). Catalysed by chalcone synthase: 102606708, CHS2 (102607309), 102612856, 102613437, 102616330, 102616623, 102620619, 102626778, 102629616, 127899064.
(5) Naringenin chalcone <=> Naringenin. Naringenin <=> Naringenin chalcone (R02446, EC 5.5.1.6). Catalysed by chalcone isomerase: 102613490, CHI (102615441).

Reaction sequence 24:
(1) 9'-cis-Neoxanthin <=> Xanthoxin. 9'-cis-Neoxanthin + Oxygen <=> Xanthoxin + C25-Allenic-apo-aldehyde (R06952, EC 1.13.11.51). Catalysed by 9-cis-epoxycarotenoid dioxygenase: NCED (102578064), CitNCED2 (102578070), 102612016, 102612995, 102621234, 102621818.
(2) New starting compound: 9-cis-Violaxanthin <=> Xanthoxin. 9-cis-Violaxanthin + Oxygen <=> Xanthoxin + C25-Epoxy-apo-aldehyde (R06953, EC 1.13.11.51). Catalysed by 9-cis-epoxycarotenoid dioxygenase: NCED, CitNCED2, 102612016, 102612995, 102621234, 102621818.
(3) Xanthoxin <=> Abscisic aldehyde. Xanthoxin + NAD+ <=> Abscisic aldehyde + NADH + H+ (R06954, EC 1.1.1.288). Catalysed by xanthoxin dehydrogenase: ABA2 (102577974).
(4) Abscisic aldehyde <=> Abscisate. Abscisic aldehyde + H2O + Oxygen <=> Abscisate + Hydrogen peroxide (R06957, EC 1.2.3.14). Catalysed by abscisic-aldehyde oxidase: 102577956, 102613694, 102613995.

Reaction sequence 25:
(1) 3-Methyl-2-oxobutanoic acid + Acetyl-CoA <=> alpha-Isopropylmalate. alpha-Isopropylmalate + CoA <=> Acetyl-CoA + 3-Methyl-2-oxobutanoic acid + H2O (R01213, EC 2.3.3.13). Catalysed by 2-isopropylmalate synthase: 102620455.
(2) alpha-Isopropylmalate <=> (2R,3S)-3-Isopropylmalate. alpha-Isopropylmalate <=> 2-Isopropylmaleate + H2O (R03968, EC 4.2.1.33). Catalysed by 3-isopropylmalate/(R)-2-methylmalate dehydratase large subunit: 102613284; 3-isopropylmalate/(R)-2-methylmalate dehydratase small subunit: 102622858. Then: (2R,3S)-3-Isopropylmalate <=> 2-Isopropylmaleate + H2O (R04001, EC 4.2.1.33). Catalysed by 3-isopropylmalate/(R)-2-methylmalate dehydratase large subunit: 102613284; 3-isopropylmalate/(R)-2-methylmalate dehydratase small subunit: 102622858.
(3) (2R,3S)-3-Isopropylmalate => 4-Methyl-2-oxopentanoate. (2R,3S)-3-Isopropylmalate + NAD+ <=> (2S)-2-Isopropyl-3-oxosuccinate + NADH + H+ (R04426, EC 1.1.1.85). Catalysed by 3-isopropylmalate dehydrogenase: 102627012. Then: 4-Methyl-2-oxopentanoate + CO2 <=> (2S)-2-Isopropyl-3-oxosuccinate (R01652). Non-enzymatic.

Reaction sequence 26:
(1) L-Tryptophan <=> Tryptamine. L-Tryptophan <=> Tryptamine + CO2 (R00685, EC 4.1.1.105, 4.1.1.28). Catalysed by aromatic-L-amino-acid/L-tryptophan decarboxylase: 102607021, 102607468, 102609487, 102609509, 102610100, 102616375, 102628190, 112497549.
(2) Tryptamine <=> Serotonin. Tryptamine + [Reduced NADPH---hemoprotein reductase] + Oxygen <=> Serotonin + [Oxidized NADPH---hemoprotein reductase] + H2O (R12659, EC 1.14.14.186). Catalysed by tryptamine 5-hydroxylase: 102621800, 102628398.
(3) Serotonin <=> N-Acetylserotonin. Acetyl-CoA + Serotonin <=> CoA + N-Acetylserotonin (R02911, EC 2.3.1.87). Catalysed by aralkylamine N-acetyltransferase: 102610413, 102615047.
(4) N-Acetylserotonin <=> Melatonin. S-Adenosyl-L-methionine + N-Acetylserotonin <=> S-Adenosyl-L-homocysteine + Melatonin (R03130, EC 2.1.1.4). Catalysed by caffeic acid 3-O-methyltransferase / acetylserotonin O-methyltransferase / flavone 3'-O-methyltransferase: 102609664, 102609976, 102610562, 102610871, 102611981, 102612475, 102613152, 102619425, 102620276, 102620338, 102620533, 102622352, 102623037, 102623705, 102625353, 102626016, 102627175, 102629858, 102630049, 102630642, 127898632, 127900384, 127901112, 127901145, 127901524, 127901780, 127901800, 127902074; acetylserotonin O-methyltransferase, plant: 102610423, 102616902, 102619448.

Reaction sequence 27:
(1) Lycopene <=> delta-Carotene (R06963, EC 5.5.1.18). Catalysed by lycopene epsilon-cyclase: 102578059.
(2) delta-Carotene <=> alpha-Carotene (R06962, EC 5.5.1.19). Catalysed by lycopene beta-cyclase: CitLCYb (102578042).
(3) alpha-Carotene <=> Zeinoxanthin. alpha-Carotene + 2 Reduced ferredoxin + H+ + Oxygen <=> Zeinoxanthin + 2 Oxidized ferredoxin + H2O (R07530, EC 1.14.15.24, 1.14.-.-). Catalysed by beta-carotene 3-hydroxylase: chyB (102578021), 102617763; beta-ring hydroxylase: 102620327.
(4) Zeinoxanthin <=> Lutein. Zeinoxanthin + [Reduced NADPH---hemoprotein reductase] + Oxygen <=> Lutein + [Oxidized NADPH---hemoprotein reductase] + H2O (R07531, EC 1.14.14.158). Catalysed by carotenoid epsilon hydroxylase: 102625870.

Reaction sequence 28:
(1) Violaxanthin <=> Antheraxanthin. Violaxanthin + Ascorbate <=> Antheraxanthin + Dehydroascorbate + H2O (R07178, EC 1.23.5.1). Catalysed by violaxanthin de-epoxidase: VDE (102577994).

The pathway described above: Biosynthesis of secondary metabolites - Citrus sinensis (Valencia orange)
KEGG pathway cit01110
